A KEGG organism pathway
Organism: Escherichia coli ABU 83972 (Prokaryotes > Bacteria > Enterobacteria > Escherichia) (part 1 of 2)
Projected from a reference pathway through KEGG orthologs, so not all of it need apply to this organism.

Reaction sequence 1
1) L-Glutamate => L-Glutamyl-tRNA(Glu). tRNA(Glu) + L-Glutamate + ATP <=> L-Glutamyl-tRNA(Glu) + Diphosphate + AMP (R05578, EC 6.1.1.17). Catalysed by glutamyl-tRNA synthetase: gltX (ECABU_c27200).
2) L-Glutamyl-tRNA(Glu) => (S)-4-Amino-5-oxopentanoate. L-Glutamyl-tRNA(Glu) + NADPH + H+ <=> (S)-4-Amino-5-oxopentanoate + tRNA(Glu) + NADP+ (R04109, EC 1.2.1.70). Catalysed by glutamyl-tRNA reductase: hemA (ECABU_c14810).
3) (S)-4-Amino-5-oxopentanoate => 5-Aminolevulinate. 5-Aminolevulinate <=> (S)-4-Amino-5-oxopentanoate (R02272, EC 5.4.3.8). Catalysed by glutamate-1-semialdehyde 2,1-aminomutase: hemL (ECABU_c01680).
4) 5-Aminolevulinate => Porphobilinogen. 2 5-Aminolevulinate <=> Porphobilinogen + 2 H2O (R00036, EC 4.2.1.24). Catalysed by porphobilinogen synthase: hemB (ECABU_c04500).
5) Porphobilinogen => Hydroxymethylbilane. 4 Porphobilinogen + H2O <=> Hydroxymethylbilane + 4 Ammonia (R00084, EC 2.5.1.61). Catalysed by hydroxymethylbilane synthase: hemC (ECABU_c42850).
6) Hydroxymethylbilane => Uroporphyrinogen III. Hydroxymethylbilane <=> Uroporphyrinogen III + H2O (R03165, EC 4.2.1.75). Catalysed by uroporphyrinogen-III synthase: hemD (ECABU_c42840).
7) Uroporphyrinogen III => Coproporphyrinogen III. Uroporphyrinogen III <=> Coproporphyrinogen III + 4 CO2 (R03197, EC 4.1.1.37). Catalysed by uroporphyrinogen decarboxylase: hemE (ECABU_c45130).
8) Coproporphyrinogen III => Protoporphyrinogen IX. Coproporphyrinogen III + Oxygen <=> Protoporphyrinogen IX + 2 CO2 + 2 H2O (R03220, EC 1.3.3.3). Catalysed by coproporphyrinogen III oxidase: hemF (ECABU_c27550). Alternatively: Coproporphyrinogen III + 2 S-Adenosyl-L-methionine <=> Protoporphyrinogen IX + 2 CO2 + 2 L-Methionine + 2 5'-Deoxyadenosine (R06895, EC 1.3.98.3). Catalysed by oxygen-independent coproporphyrinogen III oxidase: hemN (ECABU_c43700).
9) Protoporphyrinogen IX => Protoporphyrin. Protoporphyrinogen IX + 3 Quinone <=> Protoporphyrin + 3 Hydroquinone (R09489, EC 1.3.5.3). Catalysed by menaquinone-dependent protoporphyrinogen oxidase: hemG (ECABU_c43520).
10) Protoporphyrin => Heme. Protoporphyrin + Fe2+ <=> Heme + 2 H+ (R00310, EC 4.98.1.1). Catalysed by protoporphyrin/coproporphyrin ferrochelatase: hemH (ECABU_c05580).

Reaction sequence 2
1) Malonyl-[acyl-carrier protein] => Malonyl-[acp] methyl ester. S-Adenosyl-L-methionine + Malonyl-[acyl-carrier protein] <=> S-Adenosyl-L-homocysteine + Malonyl-[acp] methyl ester (R09543, EC 2.1.1.197). Catalysed by malonyl-CoA O-methyltransferase: bioC (ECABU_c08190).
2) Malonyl-[acp] methyl ester => 3-Ketoglutaryl-[acp] methyl ester. Malonyl-[acp] methyl ester + Malonyl-[acyl-carrier protein] <=> 3-Ketoglutaryl-[acp] methyl ester + CO2 + Acyl-carrier protein (R10115, EC 2.3.1.179, 2.3.1.41). Catalysed by 3-oxoacyl-[acyl-carrier-protein] synthase I: ECABU_c10780, fabB (ECABU_c26560); 3-oxoacyl-[acyl-carrier-protein] synthase II: ECABU_c10750, fabF (ECABU_c13085).
3) 3-Ketoglutaryl-[acp] methyl ester => 3-Hydroxyglutaryl-[acp] methyl ester. 3-Ketoglutaryl-[acp] methyl ester + NADPH + H+ <=> 3-Hydroxyglutaryl-[acp] methyl ester + NADP+ (R10116, EC 1.1.1.100). Catalysed by 3-oxoacyl-[acyl-carrier protein] reductase: ECABU_c10760, fabG (ECABU_c13060).
4) 3-Hydroxyglutaryl-[acp] methyl ester => Enoylglutaryl-[acp] methyl ester. 3-Hydroxyglutaryl-[acp] methyl ester <=> Enoylglutaryl-[acp] methyl ester + H2O (R10117, EC 4.2.1.59). Catalysed by 3-hydroxyacyl-[acyl-carrier-protein] dehydratase: fabZ (ECABU_c01930).
5) Enoylglutaryl-[acp] methyl ester => Glutaryl-[acp] methyl ester. Enoylglutaryl-[acp] methyl ester + NADPH + H+ <=> Glutaryl-[acp] methyl ester + NADP+ (R10118, EC 1.3.1.10). Catalysed by enoyl-[acyl-carrier protein] reductase I: fabI (ECABU_c15740).
6) Glutaryl-[acp] methyl ester => 3-Ketopimeloyl-[acp] methyl ester. Glutaryl-[acp] methyl ester + Malonyl-[acyl-carrier protein] <=> 3-Ketopimeloyl-[acp] methyl ester + CO2 + Acyl-carrier protein (R10119, EC 2.3.1.179, 2.3.1.41). Catalysed by 3-oxoacyl-[acyl-carrier-protein] synthase I: ECABU_c10780, fabB; 3-oxoacyl-[acyl-carrier-protein] synthase II: ECABU_c10750, fabF.
7) 3-Ketopimeloyl-[acp] methyl ester => 3-Hydroxypimeloyl-[acp] methyl ester. 3-Ketopimeloyl-[acp] methyl ester + NADPH + H+ <=> 3-Hydroxypimeloyl-[acp] methyl ester + NADP+ (R10120, EC 1.1.1.100). Catalysed by 3-oxoacyl-[acyl-carrier protein] reductase: ECABU_c10760, fabG.
8) 3-Hydroxypimeloyl-[acp] methyl ester => Enoylpimeloyl-[acp] methyl ester. 3-Hydroxypimeloyl-[acp] methyl ester <=> Enoylpimeloyl-[acp] methyl ester + H2O (R10121, EC 4.2.1.59). Catalysed by 3-hydroxyacyl-[acyl-carrier-protein] dehydratase: fabZ.
9) Enoylpimeloyl-[acp] methyl ester => Pimeloyl-[acyl-carrier protein] methyl ester. Enoylpimeloyl-[acp] methyl ester + NADPH + H+ <=> Pimeloyl-[acyl-carrier protein] methyl ester + NADP+ (R10122, EC 1.3.1.10). Catalysed by enoyl-[acyl-carrier protein] reductase I: fabI.
10) Pimeloyl-[acyl-carrier protein] methyl ester => Pimeloyl-[acyl-carrier protein]. Pimeloyl-[acyl-carrier protein] methyl ester + H2O <=> Pimeloyl-[acyl-carrier protein] + Methanol (R09725, EC 3.1.1.85). Catalysed by pimeloyl-[acyl-carrier protein] methyl ester esterase: bioH (ECABU_c38330).

Reaction sequence 3
1) GTP => 2,5-Diamino-6-(5-phospho-D-ribosylamino)pyrimidin-4(3H)-one. GTP + 4 H2O <=> Formate + 2,5-Diamino-6-(5-phospho-D-ribosylamino)pyrimidin-4(3H)-one + 2 Orthophosphate (R00425, EC 3.5.4.25). Catalysed by GTP cyclohydrolase II: ribA (ECABU_c15600).
2) 2,5-Diamino-6-(5-phospho-D-ribosylamino)pyrimidin-4(3H)-one => 5-Amino-6-(5'-phosphoribosylamino)uracil. 2,5-Diamino-6-(5-phospho-D-ribosylamino)pyrimidin-4(3H)-one + H2O <=> 5-Amino-6-(5'-phosphoribosylamino)uracil + Ammonia (R03459, EC 3.5.4.26). Catalysed by diaminohydroxyphosphoribosylaminopyrimidine deaminase / 5-amino-6-(5-phosphoribosylamino)uracil reductase: ribD (ECABU_c04920).
3) 5-Amino-6-(5'-phosphoribosylamino)uracil => 5-Amino-6-(5'-phospho-D-ribitylamino)uracil. 5-Amino-6-(5'-phospho-D-ribitylamino)uracil + NADP+ <=> 5-Amino-6-(5'-phosphoribosylamino)uracil + NADPH + H+ (R03458, EC 1.1.1.193). Catalysed by diaminohydroxyphosphoribosylaminopyrimidine deaminase / 5-amino-6-(5-phosphoribosylamino)uracil reductase: ribD.
4) 5-Amino-6-(5'-phospho-D-ribitylamino)uracil => 5-Amino-6-(1-D-ribitylamino)uracil. 5-Amino-6-(5'-phospho-D-ribitylamino)uracil + H2O <=> 5-Amino-6-(1-D-ribitylamino)uracil + Orthophosphate (R07280, EC 3.1.3.104). Catalysed by FMN hydrolase / 5-amino-6-(5-phospho-D-ribitylamino)uracil phosphatase: ybjI (ECABU_c08850); FMN hydrolase / 5-amino-6-(5-phospho-D-ribitylamino)uracil phosphatase: yigB (ECABU_c42940).
5) New starting compound: D-Ribulose 5-phosphate => L-3,4-Dihydroxybutan-2-one 4-phosphate. D-Ribulose 5-phosphate <=> L-3,4-Dihydroxybutan-2-one 4-phosphate + Formate (R07281, EC 4.1.99.12). Catalysed by 3,4-dihydroxy 2-butanone 4-phosphate synthase: ribB (ECABU_c34640).
6) 5-Amino-6-(1-D-ribitylamino)uracil + L-3,4-Dihydroxybutan-2-one 4-phosphate => 6,7-Dimethyl-8-(D-ribityl)lumazine. 5-Amino-6-(1-D-ribitylamino)uracil + L-3,4-Dihydroxybutan-2-one 4-phosphate <=> 6,7-Dimethyl-8-(D-ribityl)lumazine + 2 H2O + Orthophosphate (R04457, EC 2.5.1.78). Catalysed by 6,7-dimethyl-8-ribityllumazine synthase: ribE (ECABU_c04930).
7) 6,7-Dimethyl-8-(D-ribityl)lumazine => Riboflavin. 2 6,7-Dimethyl-8-(D-ribityl)lumazine <=> Riboflavin + 5-Amino-6-(1-D-ribitylamino)uracil (R00066, EC 2.5.1.9). Catalysed by riboflavin synthase: ribC (ECABU_c19160).
8) Riboflavin => FMN. ATP + Riboflavin <=> ADP + FMN (R00549, EC 2.7.1.26). Catalysed by riboflavin kinase / FMN adenylyltransferase: ribF (ECABU_c00250).
9) FMN => FAD. ATP + FMN <=> Diphosphate + FAD (R00161, EC 2.7.7.2). Catalysed by riboflavin kinase / FMN adenylyltransferase: ribF.

Reaction sequence 4
1) Chorismate <=> Isochorismate (R01717, EC 5.4.4.2). Catalysed by menaquinone-specific isochorismate synthase: menF (ECABU_c26010).
2) Isochorismate => 2-Succinyl-5-enolpyruvyl-6-hydroxy-3-cyclohexene-1-carboxylate. Isochorismate + 2-Oxoglutarate <=> 2-Succinyl-5-enolpyruvyl-6-hydroxy-3-cyclohexene-1-carboxylate + CO2 (R08165, EC 2.2.1.9). Catalysed by 2-succinyl-5-enolpyruvyl-6-hydroxy-3-cyclohexene-1-carboxylate synthase: menD (ECABU_c26000).
3) 2-Succinyl-5-enolpyruvyl-6-hydroxy-3-cyclohexene-1-carboxylate => (1R,6R)-6-Hydroxy-2-succinylcyclohexa-2,4-diene-1-carboxylate. 2-Succinyl-5-enolpyruvyl-6-hydroxy-3-cyclohexene-1-carboxylate <=> (1R,6R)-6-Hydroxy-2-succinylcyclohexa-2,4-diene-1-carboxylate + Pyruvate (R08166, EC 4.2.99.20). Catalysed by 2-succinyl-6-hydroxy-2,4-cyclohexadiene-1-carboxylate synthase: yfbB (ECABU_c25990).
4) (1R,6R)-6-Hydroxy-2-succinylcyclohexa-2,4-diene-1-carboxylate => 2-Succinylbenzoate. 2-Succinylbenzoate + H2O <=> (1R,6R)-6-Hydroxy-2-succinylcyclohexa-2,4-diene-1-carboxylate (R04031, EC 4.2.1.113). Catalysed by o-succinylbenzoate synthase: menC (ECABU_c25970).
5) 2-Succinylbenzoate => 2-Succinylbenzoyl-CoA. ATP + 2-Succinylbenzoate + CoA <=> AMP + Diphosphate + 2-Succinylbenzoyl-CoA (R04030, EC 6.2.1.26). Catalysed by o-succinylbenzoate---CoA ligase: menE (ECABU_c25950).
6) 2-Succinylbenzoyl-CoA => 1,4-Dihydroxy-2-naphthoyl-CoA. 2-Succinylbenzoyl-CoA <=> 1,4-Dihydroxy-2-naphthoyl-CoA + H2O (R07263, EC 4.1.3.36). Catalysed by naphthoate synthase: menB (ECABU_c25980).
7) 1,4-Dihydroxy-2-naphthoyl-CoA => 1,4-Dihydroxy-2-naphthoate. 1,4-Dihydroxy-2-naphthoyl-CoA + H2O <=> 1,4-Dihydroxy-2-naphthoate + CoA (R07262, EC 3.1.2.28). Catalysed by 1,4-dihydroxy-2-naphthoyl-CoA hydrolase: ydiI (ECABU_c19400).
8) 1,4-Dihydroxy-2-naphthoate + all-trans-Polyprenyl diphosphate => Demethylmenaquinol. all-trans-Polyprenyl diphosphate + 1,4-Dihydroxy-2-naphthoate <=> Demethylmenaquinol + Diphosphate + CO2 (R10757, EC 2.5.1.74). Catalysed by 1,4-dihydroxy-2-naphthoate polyprenyltransferase: menA (ECABU_c44360).
9) Demethylmenaquinol => Menaquinol. Demethylmenaquinol + S-Adenosyl-L-methionine <=> Menaquinol + S-Adenosyl-L-homocysteine (R09736, EC 2.1.1.163). Catalysed by demethylmenaquinone methyltransferase / 2-methoxy-6-polyprenyl-1,4-benzoquinol methylase: ubiE (ECABU_c43370).

Reaction sequence 5
1) Chorismate <=> 4-Hydroxybenzoate. 4-Hydroxybenzoate + Pyruvate <=> Chorismate (R01302, EC 4.1.3.40). Catalysed by chorismate lyase: ubiC (ECABU_c45630).
2) 4-Hydroxybenzoate + all-trans-Polyprenyl diphosphate => 4-Hydroxy-3-polyprenylbenzoate. all-trans-Polyprenyl diphosphate + 4-Hydroxybenzoate <=> 4-Hydroxy-3-polyprenylbenzoate + Diphosphate (R05000, EC 2.5.1.39). Catalysed by 4-hydroxybenzoate polyprenyltransferase: ubiA (ECABU_c45640).
3) 4-Hydroxy-3-polyprenylbenzoate => 2-Polyprenylphenol. 2-Polyprenylphenol + CO2 <=> 4-Hydroxy-3-polyprenylbenzoate (R04985, EC 4.1.1.98). Catalysed by 4-hydroxy-3-polyprenylbenzoate decarboxylase: ubiD (ECABU_c43450); flavin prenyltransferase: ubiX (ECABU_c26430).
4) 2-Polyprenylphenol => 2-Polyprenyl-6-hydroxyphenol. 2-Polyprenylphenol + NADPH + H+ + Oxygen <=> 2-Polyprenyl-6-hydroxyphenol + NADP+ + H2O (R08768, EC 1.14.13.240). Catalysed by 2-polyprenylphenol 6-hydroxylase: visC (ECABU_c31890).
5) 2-Polyprenyl-6-hydroxyphenol => 2-Polyprenyl-6-methoxyphenol. 2-Polyprenyl-6-hydroxyphenol + S-Adenosyl-L-methionine <=> 2-Polyprenyl-6-methoxyphenol + S-Adenosyl-L-homocysteine (R08769, EC 2.1.1.222). Catalysed by 2-polyprenyl-6-hydroxyphenyl methylase / 3-demethylubiquinone-9 3-methyltransferase: ubiG (ECABU_c25670).
6) 2-Polyprenyl-6-methoxyphenol => 2-Methoxy-6-all-trans-polyprenyl-1,4-benzoquinol. 2-Polyprenyl-6-methoxyphenol + Oxygen <=> 2-Methoxy-6-all-trans-polyprenyl-1,4-benzoquinol + H2O (R12658, EC 1.14.13.-). Catalysed by 2-octaprenyl-6-methoxyphenol hydroxylase: ubiH (ECABU_c31900).
7) 2-Methoxy-6-all-trans-polyprenyl-1,4-benzoquinol => 5-Methoxy-2-methyl-3-(all-trans-polyprenyl)benzene-1,4-diol. S-Adenosyl-L-methionine + 2-Methoxy-6-all-trans-polyprenyl-1,4-benzoquinol <=> S-Adenosyl-L-homocysteine + 5-Methoxy-2-methyl-3-(all-trans-polyprenyl)benzene-1,4-diol (R09737, EC 2.1.1.201). Catalysed by demethylmenaquinone methyltransferase / 2-methoxy-6-polyprenyl-1,4-benzoquinol methylase: ubiE.
8) 5-Methoxy-2-methyl-3-(all-trans-polyprenyl)benzene-1,4-diol => 3-Demethylubiquinol. 5-Methoxy-2-methyl-3-(all-trans-polyprenyl)benzene-1,4-diol + Reduced acceptor + Oxygen <=> 3-Demethylubiquinol + Acceptor + H2O (R12067, EC 1.14.99.60). Catalysed by 3-demethoxyubiquinol 3-hydroxylase: ubiF (ECABU_c07110).
9) 3-Demethylubiquinol => Ubiquinol. S-Adenosyl-L-methionine + 3-Demethylubiquinol <=> S-Adenosyl-L-homocysteine + Ubiquinol (R12657, EC 2.1.1.64). Catalysed by 2-polyprenyl-6-hydroxyphenyl methylase / 3-demethylubiquinone-9 3-methyltransferase: ubiG.

Reaction sequence 6 (genes listed for only part of it)
1) GTP => Formamidopyrimidine nucleoside triphosphate. GTP + H2O <=> Formamidopyrimidine nucleoside triphosphate (R00428, EC 3.5.4.16). Catalysed by GTP cyclohydrolase IA: folE (ECABU_c24840).
2) Formamidopyrimidine nucleoside triphosphate => 2,5-Diaminopyrimidine nucleoside triphosphate. Formamidopyrimidine nucleoside triphosphate + H2O <=> 2,5-Diaminopyrimidine nucleoside triphosphate + Formate (R05046, EC 3.5.4.16). Catalysed by GTP cyclohydrolase IA: folE.
3) 2,5-Diaminopyrimidine nucleoside triphosphate <=> 2,5-Diamino-6-(5'-triphosphoryl-3',4'-trihydroxy-2'-oxopentyl)-amino-4-oxopyrimidine (R05048, EC 3.5.4.16). Catalysed by GTP cyclohydrolase IA: folE.
4) 2,5-Diamino-6-(5'-triphosphoryl-3',4'-trihydroxy-2'-oxopentyl)-amino-4-oxopyrimidine => 7,8-Dihydroneopterin 3'-triphosphate. 7,8-Dihydroneopterin 3'-triphosphate + H2O <=> 2,5-Diamino-6-(5'-triphosphoryl-3',4'-trihydroxy-2'-oxopentyl)-amino-4-oxopyrimidine (R04639, EC 3.5.4.16). Catalysed by GTP cyclohydrolase IA: folE.
5) 7,8-Dihydroneopterin 3'-triphosphate => Dihydroneopterin phosphate. 7,8-Dihydroneopterin 3'-triphosphate + H2O <=> Dihydroneopterin phosphate + Diphosphate (R04638, EC 3.6.1.67). Catalysed by dihydroneopterin triphosphate diphosphatase: ntpA (ECABU_c21270).
6) Dihydroneopterin phosphate => 7,8-Dihydroneopterin. Reaction R04621. No gene is listed for this step.
- Alternative to steps 5-6: 7,8-Dihydroneopterin 3'-triphosphate => 7,8-Dihydroneopterin. 7,8-Dihydroneopterin 3'-triphosphate + 3 H2O <=> 7,8-Dihydroneopterin + 3 Orthophosphate (R04620, EC 3.1.3.1). Catalysed by alkaline phosphatase: phoA (ECABU_c04610).
7) 7,8-Dihydroneopterin => 6-(Hydroxymethyl)-7,8-dihydropterin. 7,8-Dihydroneopterin <=> Glycolaldehyde + 6-(Hydroxymethyl)-7,8-dihydropterin (R03504, EC 4.1.2.25). Catalysed by 7,8-dihydroneopterin aldolase/epimerase/oxygenase: folB (ECABU_c34770).
8) 6-(Hydroxymethyl)-7,8-dihydropterin => 6-Hydroxymethyl-7,8-dihydropterin diphosphate. ATP + 6-(Hydroxymethyl)-7,8-dihydropterin <=> AMP + 6-Hydroxymethyl-7,8-dihydropterin diphosphate (R03503, EC 2.7.6.3). Catalysed by 2-amino-4-hydroxy-6-hydroxymethyldihydropteridine diphosphokinase: folK (ECABU_c01570).
9) From the product of step 7: 6-(Hydroxymethyl)-7,8-dihydropterin => Dihydropteroate. 6-(Hydroxymethyl)-7,8-dihydropterin + 4-Aminobenzoate <=> Dihydropteroate + H2O (R03066, EC 2.5.1.15). Catalysed by dihydropteroate synthase: folP (ECABU_c35890).
10) From the product of step 8: 6-Hydroxymethyl-7,8-dihydropterin diphosphate => Dihydropteroate. 6-Hydroxymethyl-7,8-dihydropterin diphosphate + 4-Aminobenzoate <=> Diphosphate + Dihydropteroate (R03067, EC 2.5.1.15). Catalysed by dihydropteroate synthase: folP.
11) Dihydropteroate => Dihydrofolate. ATP + Dihydropteroate + L-Glutamate <=> ADP + Orthophosphate + Dihydrofolate (R02237, EC 6.3.2.12, 6.3.2.17). Catalysed by dihydrofolate synthase / folylpolyglutamate synthase: folC (ECABU_c26480).
12) Dihydrofolate <=> Tetrahydrofolate. Tetrahydrofolate + NAD+ <=> Dihydrofolate + NADH + H+ (R00936, EC 1.5.1.3). Catalysed by dihydrofolate reductase: folA (ECABU_c00530). Alternatively: Tetrahydrofolate + NADP+ <=> Dihydrofolate + NADPH + H+ (R00939, EC 1.5.1.3). Catalysed by dihydrofolate reductase: folA.

Reaction sequence 7 (genes listed for only part of it)
1) Sulfur-carrier protein => Adenylyl-[sulfur-carrier protein]. Sulfur-carrier protein + ATP <=> Adenylyl-[sulfur-carrier protein] + Diphosphate (R07459, EC 2.7.7.73). Catalysed by sulfur carrier protein ThiS adenylyltransferase: thiF (ECABU_c45080).
2) Adenylyl-[sulfur-carrier protein] => Thiocarboxy-[sulfur-carrier protein]. [Enzyme]-S-sulfanylcysteine + Adenylyl-[sulfur-carrier protein] + Reduced acceptor <=> AMP + Thiocarboxy-[sulfur-carrier protein] + [Enzyme]-cysteine + Acceptor (R07461, EC 2.8.1.4). Catalysed by tRNA uracil 4-sulfurtransferase: thiI (ECABU_c05010).
3) New starting compound: L-Tyrosine => Iminoglycine. L-Tyrosine + S-Adenosyl-L-methionine + Reduced acceptor <=> Iminoglycine + 4-Cresol + 5'-Deoxyadenosine + L-Methionine + Acceptor (R10246, EC 4.1.99.19). Catalysed by 2-iminoacetate synthase: thiH (ECABU_c45050).
4) 1-Deoxy-D-xylulose 5-phosphate + Iminoglycine + Thiocarboxy-[sulfur-carrier protein] => 2-[(2R,5Z)-2-Carboxy-4-methylthiazol-5(2H)-ylidene]ethyl phosphate. 1-Deoxy-D-xylulose 5-phosphate + Iminoglycine + Thiocarboxy-[sulfur-carrier protein] <=> 2-[(2R,5Z)-2-Carboxy-4-methylthiazol-5(2H)-ylidene]ethyl phosphate + Sulfur-carrier protein + 2 H2O (R10247, EC 2.8.1.10). Catalysed by thiazole synthase: thiG (ECABU_c45060).
5) 2-[(2R,5Z)-2-Carboxy-4-methylthiazol-5(2H)-ylidene]ethyl phosphate => 2-(2-Carboxy-4-methylthiazol-5-yl)ethyl phosphate. Reaction R09977. No gene is listed for this step.
6) New starting compound: Aminoimidazole ribotide => 4-Amino-2-methyl-5-(phosphooxymethyl)pyrimidine. Aminoimidazole ribotide + S-Adenosyl-L-methionine <=> 4-Amino-2-methyl-5-(phosphooxymethyl)pyrimidine + 5'-Deoxyadenosine + L-Methionine + Formate + CO (R03472, EC 4.1.99.17). Catalysed by phosphomethylpyrimidine synthase: thiC (ECABU_c45100).
7) 4-Amino-2-methyl-5-(phosphooxymethyl)pyrimidine => 4-Amino-5-hydroxymethyl-2-methylpyrimidine diphosphate. ATP + 4-Amino-2-methyl-5-(phosphooxymethyl)pyrimidine <=> ADP + 4-Amino-5-hydroxymethyl-2-methylpyrimidine diphosphate (R04509, EC 2.7.4.7). Catalysed by hydroxymethylpyrimidine/phosphomethylpyrimidine kinase: thiD (ECABU_c24330).
8) 4-Amino-5-hydroxymethyl-2-methylpyrimidine diphosphate + 2-(2-Carboxy-4-methylthiazol-5-yl)ethyl phosphate => Thiamin monophosphate. 4-Amino-5-hydroxymethyl-2-methylpyrimidine diphosphate + 2-(2-Carboxy-4-methylthiazol-5-yl)ethyl phosphate <=> Thiamin monophosphate + Diphosphate + CO2 (R10712, EC 2.5.1.3). Catalysed by thiamine-phosphate pyrophosphorylase: thiE (ECABU_c45090).
9) Thiamin monophosphate => Thiamin diphosphate. ATP + Thiamin monophosphate <=> ADP + Thiamin diphosphate (R00617, EC 2.7.4.16). Catalysed by thiamine-monophosphate kinase: thiL (ECABU_c04950).

Reaction sequence 8
1) L-Glutamyl-tRNA(Glu) => (S)-4-Amino-5-oxopentanoate. Reaction R04109 (hemA), as in step 2 of reaction sequence 1.
2) (S)-4-Amino-5-oxopentanoate => 5-Aminolevulinate. Reaction R02272 (hemL), as in step 3 of reaction sequence 1.
3) 5-Aminolevulinate => Porphobilinogen. Reaction R00036 (hemB), as in step 4 of reaction sequence 1.
4) Porphobilinogen => Hydroxymethylbilane. Reaction R00084 (hemC), as in step 5 of reaction sequence 1.
5) Hydroxymethylbilane => Uroporphyrinogen III. Reaction R03165 (hemD), as in step 6 of reaction sequence 1.
6) Uroporphyrinogen III => Precorrin 2. 2 S-Adenosyl-L-methionine + Uroporphyrinogen III <=> 2 S-Adenosyl-L-homocysteine + Precorrin 2 (R03194, EC 2.1.1.107). Catalysed by uroporphyrin-III C-methyltransferase / precorrin-2 dehydrogenase / sirohydrochlorin ferrochelatase: cysG (ECABU_c37920); uroporphyrin-III C-methyltransferase: hemX (ECABU_c42830).
7) Precorrin 2 => Sirohydrochlorin. Precorrin 2 + NAD+ <=> Sirohydrochlorin + NADH + H+ (R03947, EC 1.3.1.76). Catalysed by uroporphyrin-III C-methyltransferase / precorrin-2 dehydrogenase / sirohydrochlorin ferrochelatase: cysG.
8) Sirohydrochlorin => Siroheme. Siroheme + 2 H+ <=> Fe2+ + Sirohydrochlorin (R02864, EC 4.99.1.4). Catalysed by uroporphyrin-III C-methyltransferase / precorrin-2 dehydrogenase / sirohydrochlorin ferrochelatase: cysG.

Reaction sequence 9
1) Chorismate <=> 4-Hydroxybenzoate. Reaction R01302 (ubiC), as in step 1 of reaction sequence 5.
2) 4-Hydroxybenzoate + all-trans-Polyprenyl diphosphate => 4-Hydroxy-3-polyprenylbenzoate. Reaction R05000 (ubiA), as in step 2 of reaction sequence 5.
3) 4-Hydroxy-3-polyprenylbenzoate => 2-Polyprenylphenol. Reaction R04985 (ubiD, ubiX), as in step 3 of reaction sequence 5.
4) 2-Polyprenylphenol => 2-Polyprenyl-6-hydroxyphenol. 2-Polyprenylphenol + Prephenate + Acceptor <=> 2-Polyprenyl-6-hydroxyphenol + Phenylpyruvate + CO2 + Reduced acceptor (R13439, EC 1.97.1.15). Catalysed by 2-(all-trans-polyprenyl)phenol 6-hydroxylase (prephenate) UbiU: yhbU (ECABU_c35690); 2-(all-trans-polyprenyl)phenol 6-hydroxylase (prephenate) UbiV: yhbV (ECABU_c35700).
5) 2-Polyprenyl-6-hydroxyphenol => 2-Polyprenyl-6-methoxyphenol. Reaction R08769 (ubiG), as in step 5 of reaction sequence 5.
6) 2-Polyprenyl-6-methoxyphenol => 2-Methoxy-6-all-trans-polyprenyl-1,4-benzoquinol. 2-Polyprenyl-6-methoxyphenol + Prephenate + Acceptor <=> 2-Methoxy-6-all-trans-polyprenyl-1,4-benzoquinol + Phenylpyruvate + CO2 + Reduced acceptor (R13440, EC 1.97.1.15). Catalysed by 2-(all-trans-polyprenyl)phenol 6-hydroxylase (prephenate) UbiU: yhbU; 2-(all-trans-polyprenyl)phenol 6-hydroxylase (prephenate) UbiV: yhbV.
7) 2-Methoxy-6-all-trans-polyprenyl-1,4-benzoquinol => 5-Methoxy-2-methyl-3-(all-trans-polyprenyl)benzene-1,4-diol. Reaction R09737 (ubiE), as in step 7 of reaction sequence 5.
8) 5-Methoxy-2-methyl-3-(all-trans-polyprenyl)benzene-1,4-diol => 3-Demethylubiquinol. 5-Methoxy-2-methyl-3-(all-trans-polyprenyl)benzene-1,4-diol + Prephenate + Acceptor <=> 3-Demethylubiquinol + Phenylpyruvate + CO2 + Reduced acceptor (R13441, EC 1.97.1.15). Catalysed by 2-(all-trans-polyprenyl)phenol 6-hydroxylase (prephenate) UbiU: yhbU; 2-(all-trans-polyprenyl)phenol 6-hydroxylase (prephenate) UbiV: yhbV.
9) 3-Demethylubiquinol => Ubiquinol. Reaction R12657 (ubiG), as in step 9 of reaction sequence 5.

Reaction sequence 10
1) D-Erythrose 4-phosphate <=> 4-Phospho-D-erythronate. D-Erythrose 4-phosphate + NAD+ + H2O <=> 4-Phospho-D-erythronate + NADH + H+ (R01825, EC 1.2.1.72). Catalysed by D-erythrose 4-phosphate dehydrogenase: epd (ECABU_c32070).
2) 4-Phospho-D-erythronate <=> 2-Oxo-3-hydroxy-4-phosphobutanoate. 4-Phospho-D-erythronate + NAD+ <=> 2-Oxo-3-hydroxy-4-phosphobutanoate + NADH + H+ (R04210, EC 1.1.1.290). Catalysed by erythronate-4-phosphate dehydrogenase: pdxB (ECABU_c26530).

The pathway described above: Biosynthesis of cofactors - Escherichia coli ABU 83972
KEGG pathway eab01240
Class: Pathway map
